One subsystem of 1349827.3 (emmamglass/reconstructor), a genome-scale metabolic model of Campylobacter jejuni subsp. jejuni M129: 3 reactions and 2 genes.
The model file names no subsystems; reactions are grouped by the subsystem or pathway that their identifiers have in BiGG, VMH, KEGG or MetaCyc, so a group may be only a fragment of its pathway.
Gene identifiers with a prefix, such as cspf:CSF_1180, appear to be sequence matches in KEGG and can belong to other species.

1. 1D-myo-Inositol 1-phosphate phosphohydrolase, EC 3.1.3.25
   Inositol 1-phosphate + H2O => L-Inositol + Phosphate  (cytosol)
   Genes: cje:Cj0128c

2. 1D-myo-Inositol 4-phosphate phosphohydrolase, EC 3.1.3.25
   Inositol 4-phosphate + H2O => Phosphate + L-Inositol  (cytosol)
   Genes: cje:Cj0128c

3. D-Chiro-Inositol:Nad+ Oxidoreductase, EC 1.1.1.18, 1.1.1.369
   (+)-chiro-inositol + NAD <=> (2R,3R,4S,5S,6R)-2,3,4,5,6-pentahydroxycyclohexanone + NADH + H+  (cytosol)
   Genes: cspf:CSF_1180

Genes: cje:Cj0128c, cspf:CSF_1180

Subsystem: Inositol phosphate metabolism